One subsystem of output_pathwaytools_LF82 (PaulineGHG/aucomana), a genome-scale metabolic model of an organism or community that the file does not name: 15 reactions and 3 genes.

- laurate + CoA + ATP → lauroyl-CoA + diphosphate + AMP in the cytosol. Long-chain-fatty-acid--CoA ligase, encoded by LF82_0615.
- palmitate + CoA + ATP → palmitoyl-CoA + diphosphate + AMP in the cytosol. Long-chain-fatty-acid--CoA ligase, encoded by LF82_0615.
- a (2E)-but-2-enoyl-[acp] + NADH + H+ → a butanoyl-[acp] + NAD+ in the cytosol. crotonyl-[acp] reductase, encoded by LF82_0610.
- a butanoyl-[acp] + a malonyl-[acp] + H+ → a 3-oxohexanoyl-[acp] + CO2 + a soluble [acyl-carrier protein] in the cytosol. 3-oxo-hexanoyl-[acyl-carrier protein] synthase, encoded by LF82_0605.
- a (2E)-hex-2-enoyl-[acp] + NADH + H+ → a hexanoyl-[acp] + NAD+ in the cytosol. trans hex-2-enoyl-[acp]-reductase, encoded by LF82_0610.
- a hexanoyl-[acp] + a malonyl-[acp] + H+ → a 3-oxooctanoyl-[acp] + CO2 + a soluble [acyl-carrier protein] in the cytosol. 3-oxo-octanoyl-[acyl-carrier protein] synthase, encoded by LF82_0605.
- a (2E)-oct-2-enoyl-[acp] + NADH + H+ → an octanoyl-[acp] + NAD+ in the cytosol. trans oct-2-enoyl-[acp] reductase, encoded by LF82_0610.
- an octanoyl-[acp] + a malonyl-[acp] + H+ → a 3-oxodecanoyl-[acp] + CO2 + a soluble [acyl-carrier protein] in the cytosol. 3-oxo-decanoyl-[acyl-carrier protein] synthase, encoded by LF82_0605.
- a (2E)-dec-2-enoyl-[acp] + NADH + H+ → a decanoyl-[acyl-carrier protein] + NAD+ in the cytosol. trans-Δ2-decenoyl-[acp]-reductase, encoded by LF82_0610.
- a decanoyl-[acyl-carrier protein] + a malonyl-[acp] + H+ → a 3-oxododecanoyl-[acp] + CO2 + a soluble [acyl-carrier protein] in the cytosol. 3-oxo-dodecanoyl-[acyl-carrier protein] synthase, encoded by LF82_0605.
- a (2E)-dodec-2-enoyl-[acp] + NADH + H+ → a dodecanoyl-[acp] + NAD+ in the cytosol. trans dodec-2-enoyl-[acp] reductase, encoded by LF82_0610.
- a dodecanoyl-[acp] + a malonyl-[acp] + H+ → a 3-oxotetradecanoyl-[acp] + CO2 + a soluble [acyl-carrier protein] in the cytosol. 3-oxoacyl-[acyl-carrier-protein] synthase 1, encoded by LF82_0605.
- a (2E)-tetradec-2-enoyl-[acp] + NADH + H+ → a myristoyl-[acp] + NAD+ in the cytosol. trans tetradec-2-enoyl-[acp] reductase, encoded by LF82_0610.
- a myristoyl-[acp] + a malonyl-[acp] + H+ → a 3-oxohexadecanoyl-[acp] + CO2 + a soluble [acyl-carrier protein] in the cytosol. 3-oxo-palmitoyl-[acyl-carrier protein] synthase, encoded by LF82_0605.
- a (2E)-hexadec-2-enoyl-[acp] + NADH + H+ → a palmitoyl-[acp] + NAD+ in the cytosol. trans hexadecenoyl-[acp] reductase, encoded by LF82_0610.

Genes: LF82_0615, LF82_0605, LF82_0610

Subsystem: palmitate biosynthesis II (type II fatty acid synthase)